One subsystem of Gut microbiome atlas model msp_1603c, a genome-scale metabolic model of Atopobium parvulum 2 (metagenomic species pangenome msp_1603c): 8 reactions.
The model file names no subsystems; reactions are grouped by the subsystem or pathway that their identifiers have in BiGG, VMH, KEGG or MetaCyc, so a group may be only a fragment of its pathway.

1. N2-Acetyl-L-ornithine amidohydrolase, EC 3.5.1.14, 3.5.1.16
   H2O + N-Acetylornithine => Acetate + Ornithine  (cytosol)

2. L-Ornithine carboxy-lyase, EC 4.1.1.17
   Ornithine + H+ => CO2 + Putrescine  (cytosol)

3. putrescine:pyruvate aminotransferase, EC 2.6.1.-
   Pyruvate + Putrescine <=> L-Alanine + 4-Aminobutanal  (cytosol)

4. Urea:carbon-dioxide ligase (ADP-forming), EC 6.3.4.6
   ATP + Urea + H2CO3 => ADP + Phosphate + H+ + Allophanate  (cytosol)

5. N2-Acetyl-L-ornithine:2-oxoglutarate aminotransferase, EC 2.6.1.11
   2-Oxoglutarate + N-Acetylornithine <=> L-Glutamate + 2-Acetamido-5-oxopentanoate  (cytosol)

6. Acetyl-CoA:L-glutamate N-acetyltransferase, EC 2.3.1.1
   Acetyl-CoA + L-Glutamate => CoA + H+ + N-Acetyl-L-glutamate  (cytosol)

7. ATP:N-acetyl-L-glutamate 5-phosphotransferase, EC 2.7.2.8
   ATP + H+ + N-Acetyl-L-glutamate <=> ADP + n-acetylglutamyl-phosphate  (cytosol)

8. N-Acetyl-L-glutamate-5-semialdehyde:NADP+ 5-oxidoreductase, EC 1.2.1.38
   NADP + Phosphate + 2-Acetamido-5-oxopentanoate <=> NADPH + n-acetylglutamyl-phosphate  (cytosol)

Subsystem: Arginine and proline metabolism